AGORA2 Escherichia coli O104 H4 str C227 11: Nucleotide salvage pathway
Organism: Escherichia coli O104 H4 str C227 11
4 reactions and 6 genes.

reaction | equation | compartment | EC | gene rule | PMID
ADPT: Adenine Phosphoribosyltransferase | Adenine + 5-Phospho-alpha-D-ribose 1-diphosphate -> AMP + Diphosphate | cytosol | 2.4.2.7, 2.4.2.8 | WP_000127356.1 or C22711_RS03395 | -
GUAPRT: Guanine Phosphoribosyltransferase | Guanine + 5-Phospho-alpha-D-ribose 1-diphosphate -> GMP + Diphosphate | cytosol | 2.4.2.22, 2.4.2.7, 2.4.2.8 | C22711_RS06840 or C22711_RS26205 | -
HXPRT: Hypoxanthine Phosphoribosyltransferase (Hypoxanthine) | Hypoxanthine + 5-Phospho-alpha-D-ribose 1-diphosphate -> IMP + Diphosphate | cytosol | 2.4.2.8 | C22711_RS06840 | -
UPPRT: uracil phosphoribosyltransferase | 5-Phospho-alpha-D-ribose 1-diphosphate + uracil -> Diphosphate + UMP | cytosol | 2.4.2.9 | unknown gene and (WP_001386982.1 or C22711_RS00520) | -